# Degradation of flavonoids - Cupriavidus necator NH9
KEGG pathway cuh00946
Organism: Cupriavidus necator NH9 (Prokaryotes > Bacteria > Betaproteobacteria > Cupriavidus)
The steps and any description are KEGG's general ones. This genome's genes are matched to them by orthology.
Class: Metabolism > Biosynthesis of other secondary metabolites

Reactions:
  Daidzin => Daidzein. Daidzin + H2O <=> Daidzein + beta-D-Glucose (R13051, EC 3.2.1.21). Catalysed by beta-glucosidase: BJN34_30765.
  Genistin => Genistein. Genistin + H2O <=> Genistein + beta-D-Glucose (R13052, EC 3.2.1.21). Catalysed by beta-glucosidase: BJN34_30765.
  Isoquercitrin => Quercetin. Isoquercitrin + H2O <=> Quercetin + beta-D-Glucose (R13065, EC 3.2.1.21). Catalysed by beta-glucosidase: BJN34_30765.
  Naringenin 7-O-beta-D-glucoside => Naringenin. Naringenin 7-O-beta-D-glucoside + H2O <=> Naringenin + beta-D-Glucose (R13081, EC 3.2.1.21). Catalysed by beta-glucosidase: BJN34_30765.
